Glycerolipid and Glycerophospholipid Metabolism (Bacteria) in an organism or community that the file does not name
Subsystem of 2016_01_18_meoh_models (marichards/methanococcus), a genome-scale metabolic model of an organism or community that the file does not name. It holds 30 reactions and 5 genes.

1. isohexadecanoyl-phosphatidate cytidylyltransferase (rxn10225[c0]), EC 2.7.7.41
   1,2-diisohexadecanoyl-sn-glycerol 3-phosphate + CTP ⇌ CDP-1,2-diisohexadecanoylglycerol + PPi  (cytosol)
   Genes: mmp1698

2. isohexadecanoyl-CDPdiacylglycerol-serine O-phosphatidyltransferase (rxn10231[c0]), EC 2.7.8.8
   L-Serine + CDP-1,2-diisohexadecanoylglycerol → H+ + CMP + Diisohexadecanoylphosphatidylserine  (cytosol)
   Genes: mmp1171

3. CDP-diacylglycerol synthetase (n-C18:0) (rxn08311[c0]), EC 2.7.7.41
   CTP + 1,2-dioctadecanoyl-sn-glycerol 3-phosphate ⇌ PPi + CDP-1,2-dioctadecanoylglycerol  (cytosol)
   Genes: mmp1698

4. Phosphatidylserine syntase (n-C18:0) (rxn09210[c0]), EC 2.7.8.8
   L-Serine + CDP-1,2-dioctadecanoylglycerol → H+ + CMP + phosphatidylserine dioctadecanoyl  (cytosol)
   Genes: mmp1171

5. anteisoheptadecanoyl-phosphatidate cytidylyltransferase (rxn10221[c0]), EC 2.7.7.41
   CTP + 1,2-dianteisoheptadecanoyl-sn-glycerol 3-phosphate ⇌ PPi + CDP-1,2-dianteisoheptadecanoylglycerol  (cytosol)
   Genes: mmp1698

6. anteisoheptadecanoyl-CDPdiacylglycerol-serine O-phosphatidyltransferase (rxn10227[c0]), EC 2.7.8.8
   L-Serine + CDP-1,2-dianteisoheptadecanoylglycerol → H+ + CMP + Dianteisoheptadecanoylphosphatidylserine  (cytosol)
   Genes: mmp1171

7. CDP-diacylglycerol synthetase (n-C14:1) (rxn08308[c0]), EC 2.7.7.41
   CTP + 1,2-ditetradec-7-enoyl-sn-glycerol 3-phosphate ⇌ PPi + CDP-1,2-ditetradec-7-enoylglycerol  (cytosol)
   Genes: mmp1698

8. Phosphatidylserine syntase (n-C14:1) (rxn09207[c0]), EC 2.7.8.8
   L-Serine + CDP-1,2-ditetradec-7-enoylglycerol → H+ + CMP + phosphatidylserine ditetradec-7-enoyl  (cytosol)
   Genes: mmp1171

9. CDP-diacylglycerol synthetase (n-C16:0) (rxn08309[c0]), EC 2.7.7.41
   CTP + 1,2-dihexadecanoyl-sn-glycerol 3-phosphate ⇌ PPi + CDP-1,2-dihexadecanoylglycerol  (cytosol)
   Genes: mmp1698

10. Phosphatidylserine syntase (n-C16:0) (rxn09208[c0]), EC 2.7.8.8
   L-Serine + CDP-1,2-dihexadecanoylglycerol → H+ + CMP + phosphatidylserine dihexadecanoyl  (cytosol)
   Genes: mmp1171

11. CDP-diacylglycerol synthetase (n-C18:1) (rxn08312[c0]), EC 2.7.7.41
   CTP + 1,2-dioctadec-11-enoyl-sn-glycerol 3-phosphate ⇌ PPi + CDP-1,2-dioctadec-11-enoylglycerol  (cytosol)
   Genes: mmp1698

12. Phosphatidylserine syntase (n-C18:1) (rxn09211[c0]), EC 2.7.8.8
   L-Serine + CDP-1,2-dioctadec-11-enoylglycerol → H+ + CMP + phosphatidylserine dioctadec-11-enoyl  (cytosol)
   Genes: mmp1171

13. Glycerol:NAD+ oxidoreductase (rxn00763[c0]), EC 1.1.1.1, 1.1.1.2, 1.1.1.21, 1.1.1.72
   NAD + Glycerol ⇌ H+ + NADH + D-Glyceraldehyde  (cytosol)
   Genes: mmp0802

14. isotetradecanoyl-phosphatidate cytidylyltransferase (rxn10222[c0]), EC 2.7.7.41
   CTP + 1,2-diisotetradecanoyl-sn-glycerol 3-phosphate ⇌ PPi + CDP-1,2-diisotetradecanoylglycerol  (cytosol)
   Genes: mmp1698

15. isotetradecanoyl-CDPdiacylglycerol-serine O-phosphatidyltransferase (rxn10228[c0]), EC 2.7.8.8
   L-Serine + CDP-1,2-diisotetradecanoylglycerol → H+ + CMP + Diisotetradecanoylphosphatidylserine  (cytosol)
   Genes: mmp1171

16. CDP-diacylglycerol synthetase (n-C14:0) (rxn08307[c0]), EC 2.7.7.41
   CTP + 1,2-ditetradecanoyl-sn-glycerol 3-phosphate ⇌ PPi + CDP-1,2-ditetradecanoylglycerol  (cytosol)
   Genes: mmp1698

17. Phosphatidylserine syntase (n-C14:0) (rxn09206[c0]), EC 2.7.8.8
   L-Serine + CDP-1,2-ditetradecanoylglycerol → H+ + CMP + phosphatidylserine ditetradecanoyl  (cytosol)
   Genes: mmp1171

18. isopentadecanoyl-phosphatidate cytidylyltransferase (rxn10223[c0]), EC 2.7.7.41
   CTP + 1,2-diisopentadecanoyl-sn-glycerol 3-phosphate ⇌ PPi + CDP-1,2-diisopentadecanoylglycerol  (cytosol)
   Genes: mmp1698

19. isopentadecanoyl-CDPdiacylglycerol-serine O-phosphatidyltransferase (rxn10229[c0]), EC 2.7.8.8
   L-Serine + CDP-1,2-diisopentadecanoylglycerol → H+ + CMP + Diisopentadecanoylphosphatidylserine  (cytosol)
   Genes: mmp1171

20. Ethanol:NAD+ oxidoreductase (rxn00543[c0]), EC 1.1.1.1, 1.1.1.71
   NAD + Ethanol ⇌ H+ + NADH + Acetaldehyde  (cytosol)
   Genes: mmp0802

21. CDP-diacylglycerol synthetase (n-C12:0) (rxn08306[c0]), EC 2.7.7.41
   CTP + 1,2-didodecanoyl-sn-glycerol 3-phosphate ⇌ PPi + CDP-1,2-didodecanoylglycerol  (cytosol)
   Genes: mmp1698

22. Phosphatidylserine syntase (n-C12:0) (rxn09205[c0]), EC 2.7.8.8
   L-Serine + CDP-1,2-didodecanoylglycerol → H+ + CMP + phosphatidylserine didodecanoyl  (cytosol)
   Genes: mmp1171

23. anteisopentadecanoyl-phosphatidate cytidylyltransferase (rxn10224[c0]), EC 2.7.7.41
   CTP + 1,2-dianteisopentadecanoyl-sn-glycerol 3-phosphate ⇌ CDP-1,2-dianteisopentadecanoylglycerol + PPi  (cytosol)
   Genes: mmp1698

24. anteisopentadecanoyl-CDPdiacylglycerol-serine O-phosphatidyltransferase (rxn10230[c0]), EC 2.7.8.8
   L-Serine + CDP-1,2-dianteisopentadecanoylglycerol → H+ + Dianteisopentadecanoylphosphatidylserine + CMP  (cytosol)
   Genes: mmp1171

25. CDP-diacylglycerol synthetase (n-C16:1) (rxn08310[c0]), EC 2.7.7.41
   CTP + 1,2-dihexadec-9-enoyl-sn-glycerol 3-phosphate ⇌ PPi + CDP-1,2-dihexadec-9-enoylglycerol  (cytosol)
   Genes: mmp1698

26. Phosphatidylserine syntase (n-C16:1) (rxn09209[c0]), EC 2.7.8.8
   L-Serine + CDP-1,2-dihexadec-9-enoylglycerol → H+ + CMP + phosphatidylserine dihexadec-9-enoyl  (cytosol)
   Genes: mmp1171

27. D-Glyceraldehyde-3-phosphate ketol-isomerase (rxn00747[c0]), EC 5.3.1.1
   Glyceraldehyde3-phosphate ⇌ Glycerone-phosphate  (cytosol)
   Genes: mmp0687

28. isoheptadecanoyl-phosphatidate cytidylyltransferase (rxn10220[c0]), EC 2.7.7.41
   CTP + 1,2-diisoheptadecanoyl-sn-glycerol 3-phosphate ⇌ PPi + CDP-1,2-diisoheptadecanoylglycerol  (cytosol)
   Genes: mmp1698

29. isoheptadecanoyl-CDPdiacylglycerol-serine O-phosphatidyltransferase (rxn10226[c0]), EC 2.7.8.8
   L-Serine + CDP-1,2-diisoheptadecanoylglycerol → H+ + CMP + Diisoheptadecanoylphosphatidylserine  (cytosol)
   Genes: mmp1171

30. aldehyde dehydrogenase (aminoacetaldehyde, NAD) (rxn05735[c0])
   H2O + NAD + Aminoacetaldehyde → 2 H+ + NADH + Glycine  (cytosol)
   Genes: mmp1487